Skeletal Muscle ['T1(81446)'] (ACabbia/tissueModels-distance): Glycine, serine and threonine metabolism
Organism: an organism or community that the file does not name
4 reactions and 6 genes.
The model file names no subsystems; reactions are grouped by the subsystem or pathway that their identifiers have in BiGG, VMH, KEGG or MetaCyc, so a group may be only a fragment of its pathway.

1. glycine hydroxymethyltransferase, reversible, mitochondrial, EC 2.1.2.1
   L-serine + (6S)-5,6,7,8-tetrahydrofolate(2-) <=> glycine + water + (6R)-5,10-methylenetetrahydrofolate(2-)  (mitochondrion)
   Genes: HGNC:10850 or HGNC:10852

2. 5-aminolevulinate synthase, EC 2.3.1.37
   glycine + proton + succinyl-CoA(5-) => 5-aminolevulinic acid + carbon dioxide + coenzyme A(4-)  (mitochondrion)
   Genes: HGNC:396 or HGNC:397 or HGNC:4188

3. glycine oxidase, perixosomal, EC 1.4.3.19, 1.4.3.3
   glycine + water + dioxygen => glyoxylate + hydrogen peroxide + ammonium  (peroxisome)

4. serine-pyruvate aminotransferase (irreversible), peroxisomal, EC 2.6.1.51
   pyruvate + L-serine => L-alanine + 3-hydroxypyruvate  (peroxisome)
   Genes: HGNC:341

Genes: HGNC:396, HGNC:397, HGNC:4188, HGNC:10850, HGNC:10852, HGNC:341